One subsystem of reduced_model_ZeLa_P2_Bio146 (LewisLabUCSD/iCHO3K), a genome-scale metabolic model of an organism or community that the file does not name: 14 reactions and 18 genes.

1. persulfide dioxygenase
   h2o + o2 + s-sulfanylglutathione → H+ + reduced glutathione + sulfurous acid  (mitochondrion)
   Genes: Ethe1

2. glutathione peroxidase and catalase, mitochondria
   2 reduced glutathione + 3 hydrogen peroxide → 4 h2o + o2 + oxidized glutathione  (mitochondrion)
   Genes: Gpx4

3. glutathione:NAD+ oxidoreductase Glutamate metabolism EC:1.8.1.7
   NAD+ + 2 reduced glutathione ⇌ H+ + NADH + oxidized glutathione  (mitochondrion)
   Genes: Gsr

4. glutathione peroxidase, mitochondria, EC 1.11.1.9
   2 reduced glutathione + hydrogen peroxide → 2 h2o + oxidized glutathione  (mitochondrion)
   Genes: Gpx4 or Prdx3 or Gpx1

5. glutathione peroxidase (e), EC 1.11.1.9
   hydrogen peroxide + 2 reduced glutathione → 2 h2o + oxidized glutathione  (extracellular space)
   Genes: Gpx3 or Gpx6 or Gpx7 or Gpx2 or Gpx1

6. gamma-glutamyltranspeptidase Glutathione metabolism EC:3.4.11.4
   h2o + reduced glutathione ⇌ cys gly c5h10n2o3s + l-glutamate(1-)  (extracellular space)
   Genes: (Ggt5 or Ggt1 or Ggt1 or Ggt7 or Ggt6) or ((Ggt5 or Ggt1 or Ggt1 or Ggt7 or Ggt6) and Ggt1)

7. gamma-glutamylcyclotransferase
   5 l glutamyl l alanine c8h13n2o5 [extracellular space] → l-alanine [cytosol] + 5-oxoproline [cytosol]
   Genes: Ggct

8. g-glutamyltransferase (e)
   l-alanine [cytosol] + reduced glutathione [cytosol] → cys gly c5h10n2o3s [extracellular space] + 5 l glutamyl l alanine c8h13n2o5 [extracellular space]
   Genes: Ggt1

9. Gamma-glutamylcysteine synthetase, EC 6.3.2.2
   atp c10h12n5o13p3 + l-glutamate(1-) + l-cysteine → H+ + phosphate + adp c10h12n5o10p2 + gamma-l-glutamyl-l-cysteine  (cytosol)
   Genes: Gclc and Gclm

10. glutathione synthetase, EC 6.3.2.3
   atp c10h12n5o13p3 + glycine + gamma-l-glutamyl-l-cysteine → H+ + reduced glutathione + phosphate + adp c10h12n5o10p2  (cytosol)
   Genes: Gss

11. glutathione peroxidase
   hydrogen peroxide + 2 reduced glutathione → 2 h2o + oxidized glutathione  (cytosol)
   Genes: Gpx2 or Gpx1 or Gpx4 or Gpx7

12. glutathione:NAD+ oxidoreductase Glutamate metabolism EC:1.8.1.7
   NAD+ + 2 reduced glutathione ⇌ H+ + NADH + oxidized glutathione  (cytosol)
   Genes: Gsr

13. glutathione peroxidase and catalase
   3 hydrogen peroxide + 2 reduced glutathione → 4 h2o + o2 + oxidized glutathione  (cytosol)
   Genes: Gpx2 or Gpx1 or Gpx4 or Gpx7 or Cat

14. (5-L-Glutamyl)-L-amino-acid 5-glutamyltransferase (cyclizing), EC 2.3.2.4
   gamma-l-glutamyl-l-cysteine → l-cysteine + 5-oxoproline  (cytosol)
   Genes: Ggct

Subsystem: GLUTATHIONE METABOLISM